One subsystem of 1950496.0 (lanl/friendlyNets), a genome-scale metabolic model of Bacteroidales bacterium UBA3672: 4 reactions and 5 genes.
The model file names no subsystems; reactions are grouped by the subsystem or pathway that their identifiers have in BiGG, VMH, KEGG or MetaCyc, so a group may be only a fragment of its pathway.

1. ATP:D-fructose-6-phosphate 1-phosphotransferase, EC 2.7.1.11
   D-fructose-6-phosphate + ATP => D-fructose-1,6-bisphosphate + ADP + H+  (cytosol)
   Genes: MDA3823722.1 or MDA3821417.1 or MDA3822058.1

2. D-fructose-1,6-bisphosphate D-glyceraldehyde-3-phosphate-lyase (glycerone-phosphate-forming), EC 4.1.2.13
   D-fructose-1,6-bisphosphate <=> Glycerone-phosphate + Glyceraldehyde3-phosphate  (cytosol)
   Genes: MDA3823259.1

3. (2R)-O-phospho-3-sulfolactate sulfo-lyase, EC 4.4.1.19
   Phosphoenolpyruvate + Sulfite => (2R)-Phosphosulfolactate  (cytosol)
   Genes: MDA3821721.1

4. S-(hydroxymethyl)glutathione synthase, EC 4.4.1.22
   Formaldehyde + GSH <=> S-(Hydroxymethyl)glutathione  (cytosol)

Subsystem: Methane metabolism